One subsystem of AGORA2 Enterococcus faecium HF50215, a genome-scale metabolic model of Enterococcus faecium HF50215, version 2.01: 7 reactions and 6 genes.

reaction | equation | compartment | EC | gene rule | PMID
Malate Dehydrogenase | L-malate + NAD+ ⇌ H+ + NADH + Oxaloacetate | cytosol | 1.1.1.299, 1.1.1.37 | 1157485.3.2212_38.peg or 1157485.3.878_38.peg | -
phosphoenolpyruvate carboxykinase | ATP + Oxaloacetate ⇌ ADP + CO2 + Phosphoenolpyruvate | cytosol | 4.1.1.49 | SSG_RS06225 | -
malic enzyme (NAD) | L-malate + NAD+ → CO2 + NADH + Pyruvate | cytosol | 1.1.1.38 | SSG_RS07135 | -
fumarate reductase | Fumarate + Menaquinol 8 → Menaquinone 8 + Succinate | cytosol | 1.3.99.1 | 1157485.3.1568_22.peg | -
succinate dehydrogenase | FAD + Succinate ⇌ FADH2 + Fumarate | cytosol | 1.3.5.2 | SSG_RS06985 | -
fumarate reductase | 2-Demethylmenaquinol 8 + Fumarate → 2-Demethylmenaquinone 8 + Succinate | cytosol | 1.3.99.1 | 1157485.3.1568_22.peg | -
fumarate reductase | Fumarate + Ubiquinol-8 → Ubiquinone-8 + Succinate | cytosol | 1.3.99.1 | - | -

Subsystem: Citric acid cycle